Ascorbate and aldarate metabolism in Listeria monocytogenes serotype 7 str. SLCC2482
Subsystem of Path2Models BMID000000142236, a genome-scale metabolic model of Listeria monocytogenes serotype 7 str. SLCC2482. It holds 1 reaction and 2 genes.
The model assigns no subsystems; reactions are grouped by the KEGG pathway of their KEGG reaction, so a group may be only a fragment of its pathway. Arrows are two-way because the pipeline did not curate directions.

reaction | equation | compartment | EC | gene rule | PMID
MNXR60472_i: R07671 | ascorbate + Protein N(pi)-phospho-L-histidine <-> Protein histidine + L-ascorbate-6-phosphate | intracellular | 2.7.1.69 | LMOSLCC2482_2661 or LMOSLCC2482_2662 | -

Genes: LMOSLCC2482_2661, LMOSLCC2482_2662